One subsystem of 495.31 (emmamglass/PATHGENN), a genome-scale metabolic model of Neisseria elongata: 6 reactions and 7 genes.
The model file names no subsystems; reactions are grouped by the subsystem or pathway that their identifiers have in BiGG, VMH, KEGG or MetaCyc, so a group may be only a fragment of its pathway.
Gene identifiers with a prefix, such as nel:NELON_10895, appear to be sequence matches in KEGG and can belong to other species.

1. Biotin:CoA ligase (AMP-forming), EC 6.2.1.11, 6.3.4.10, 6.3.4.11
   BIOT + ATP → Biotinyl-5-AMP + PPi  (cytosol)
   Genes: nel:NELON_10895

2. Biotinyl-5'-AMP:apo-[carboxylase] ligase (AMP-forming), EC 6.3.4.10, 6.3.4.11, 6.3.4.15
   Apo-[carboxylase] + Biotinyl-5-AMP ⇌ AMP + Holo-[carboxylase] + 2 H+  (cytosol)
   Genes: nel:NELON_10895

3. S-Adenosyl-L-Methionine:Malonyl-Coa O-Methyltransferase, EC 2.1.1.197
   S-Adenosyl-L-methionine + Malonyl-CoA ⇌ Malonyl-CoA methyl ester + S-Adenosyl-homocysteine  (cytosol)
   Genes: neh:E3E11_04395 or nel:NELON_00775

4. 7,8-diaminonanoate transaminase, EC 2.6.1.62
   8-Amino-7-oxononanoate + S-Adenosyl-L-methionine ⇌ S-Adenosyl-4-methylthio-2-oxobutanoate + 7-8-Diaminononanoate  (cytosol)
   Genes: nel:NELON_02370

5. 7,8-Diaminononanoate:carbon-dioxide cyclo-ligase, EC 6.3.3.3
   7-8-Diaminononanoate + ATP + CO2 → Dethiobiotin + ADP + Phosphate + 3 H+  (cytosol)
   Genes: nel:NELON_02375 or sgl:SG1466

6. Pimelyl-[Acyl-Carrier Protein] Methyl Ester Hydrolase, EC 3.1.1.85
   O-[S-(6-methoxycarbonylhexanoyl)pantetheine-4'-phosphoryl]-L-serine(1-) residue + H2O ⇌ 7-Hydroxy-7-oxoheptanoyl-[acyl-carrier protein] + Methanol  (cytosol)
   Genes: nel:NELON_01595

Genes: nel:NELON_10895, nel:NELON_02375, sgl:SG1466, neh:E3E11_04395, nel:NELON_00775, nel:NELON_02370, nel:NELON_01595

Subsystem: Biotin metabolism